Model Exported from COBRA Toolbox (FLAGlab/MetaPeNTACore): lotaustralin biosynthesis
Organism: an organism or community that the file does not name
7 reactions.
The model file names no subsystems; reactions are grouped by the subsystem or pathway that their identifiers have in BiGG, VMH, KEGG or MetaCyc, so a group may be only a fragment of its pathway.

1. CYP79D3
   NADPH + oxygen + L-isoleucine => H2O + NADP+ + N-hydroxy-L-isoleucine  (cytosol)

2. CYP79D3
   NADPH + oxygen + N-hydroxy-L-isoleucine => H2O + NADP+ + N,N-hydroxy-L-isoleucine  (cytosol)

3. L-isoleucine,NADPH:oxygen oxidoreductase (N-hydroxylating)
   H+ + N,N-hydroxy-L-isoleucine => H2O + CO2 + (1E,2S)-2-methylbutanal oxime  (cytosol)

4. 2-methylbutanal oxime cis-trans isomerase
   (1E,2S)-2-methylbutanal oxime => (1Z,2S)-2-methylbutanal oxime  (cytosol)

5. RXN-9641
   (1Z,2S)-2-methylbutanal oxime => H2O + (2S)-methylbutanenitrile  (cytosol)

6. RXN-9642
   NADPH + oxygen + (2S)-methylbutanenitrile => H2O + NADP+ + 2-hydroxy-2-methylbutanenitrile  (cytosol)

7. RXN-9643
   UDP-alpha-D-glucose + 2-hydroxy-2-methylbutanenitrile => H+ + UDP + lotaustralin  (cytosol)